# Mismatch repair - Enterobacter sp. AN-K1
KEGG pathway enk03430
Organism: Enterobacter sp. AN-K1 (Prokaryotes > Bacteria > Enterobacteria > Enterobacter)
Genes are placed on KEGG's reference pathway by orthology. The organism may not use every step.
Class: Genetic Information Processing > Replication and repair

[Genes]
sbcB (LOC22_02410): exodeoxyribonuclease I [K01141; EC 3.1.11.1]
ligA (LOC22_03915): NAD-dependent DNA ligase LigA [K01972; EC 6.5.1.2]
ligB (LOC22_11395): NAD-dependent DNA ligase LigB [K01972; EC 6.5.1.2]
dnaE (LOC22_14955): DNA polymerase III subunit alpha [K02337; EC 2.7.7.7]
dnaN (LOC22_10785): DNA polymerase III subunit beta [K02338; EC 2.7.7.7]
holC (LOC22_08165): DNA polymerase III subunit chi [K02339; EC 2.7.7.7]
holA (LOC22_16845): DNA polymerase III subunit delta [K02340; EC 2.7.7.7]
holB (LOC22_19010): DNA polymerase III subunit delta' [K02341; EC 2.7.7.7]
dnaQ (LOC22_15115): DNA polymerase III subunit epsilon [K02342; EC 2.7.7.7]
dnaX (LOC22_16025): DNA polymerase III subunit gamma/tau [K02343; EC 2.7.7.7]
LOC22_13925: DNA polymerase III subunit psi [K02344; EC 2.7.7.7]
LOC22_01255: DNA polymerase III subunit theta [K02345; EC 2.7.7.7]
ssb1 (LOC22_12430): single-strand DNA-binding protein [K03111]
mutS (LOC22_05915): DNA mismatch repair protein MutS [K03555]
mutL (LOC22_12910): DNA mismatch repair protein MutL [K03572]
mutH (LOC22_06305): DNA mismatch repair protein MutH [K03573]
xseA (LOC22_04285): exodeoxyribonuclease VII large subunit [K03601; EC 3.1.11.6]
xseB (LOC22_15660): exodeoxyribonuclease VII small subunit [K03602; EC 3.1.11.6]
uvrD (LOC22_11785): DNA helicase II [K03657; EC 5.6.2.4]
LOC22_01930: DNA adenine methylase [K06223; EC 2.1.1.72]
dam (LOC22_08940): adenine-specific DNA-methyltransferase [K06223; EC 2.1.1.72]
recJ (LOC22_06595): single-stranded-DNA-specific exonuclease RecJ [K07462; EC 3.1.-.-]
exoX (LOC22_01265): exodeoxyribonuclease X [K10857; EC 3.1.11.-]
